A KEGG organism pathway
Organism: Lachnoclostridium phytofermentans (Prokaryotes > Bacteria > Clostridia > Lachnoclostridium) (part 1 of 5)
The steps and any description are KEGG's general ones. This genome's genes are matched to them by orthology.

## Reaction sequence 1
1. Acetyl-[acyl-carrier protein] + Malonyl-[acyl-carrier protein] <=> Acetoacetyl-[acp]. Acetyl-[acyl-carrier protein] + Malonyl-[acyl-carrier protein] <=> Acetoacetyl-[acp] + CO2 + Acyl-carrier protein (R04355, EC 2.3.1.179). Catalysed by 3-oxoacyl-[acyl-carrier-protein] synthase II: Cphy_0518.
2. Acetoacetyl-[acp] <=> (3R)-3-Hydroxybutanoyl-[acyl-carrier protein]. (3R)-3-Hydroxybutanoyl-[acyl-carrier protein] + NADP+ <=> Acetoacetyl-[acp] + NADPH + H+ (R04533, EC 1.1.1.100). Catalysed by 3-oxoacyl-[acyl-carrier protein] reductase: Cphy_0517, Cphy_3614, Cphy_3619.
3. (3R)-3-Hydroxybutanoyl-[acyl-carrier protein] <=> But-2-enoyl-[acyl-carrier protein]. (3R)-3-Hydroxybutanoyl-[acyl-carrier protein] <=> But-2-enoyl-[acyl-carrier protein] + H2O (R04428, EC 4.2.1.59). Catalysed by 3-hydroxyacyl-[acyl-carrier-protein] dehydratase: Cphy_0520.
4. But-2-enoyl-[acyl-carrier protein] <=> Butyryl-[acp]. Butyryl-[acp] + NAD+ <=> But-2-enoyl-[acyl-carrier protein] + NADH + H+ (R04429, EC 1.3.1.9). Catalysed by enoyl-[acyl-carrier protein] reductase / trans-2-enoyl-CoA reductase (NAD+): Cphy_1286.
5. Butyryl-[acp] + Malonyl-[acyl-carrier protein] <=> 3-Oxohexanoyl-[acp]. Butyryl-[acp] + Malonyl-[acyl-carrier protein] <=> 3-Oxohexanoyl-[acp] + CO2 + Acyl-carrier protein (R04952, EC 2.3.1.179). Catalysed by 3-oxoacyl-[acyl-carrier-protein] synthase II: Cphy_0518.
6. 3-Oxohexanoyl-[acp] <=> (3R)-3-Hydroxyhexanoyl-[acyl-carrier protein]. (3R)-3-Hydroxyhexanoyl-[acyl-carrier protein] + NADP+ <=> 3-Oxohexanoyl-[acp] + NADPH + H+ (R04953, EC 1.1.1.100). Catalysed by 3-oxoacyl-[acyl-carrier protein] reductase: Cphy_0517, Cphy_3614, Cphy_3619.
7. (3R)-3-Hydroxyhexanoyl-[acyl-carrier protein] <=> trans-Hex-2-enoyl-[acp]. (3R)-3-Hydroxyhexanoyl-[acyl-carrier protein] <=> trans-Hex-2-enoyl-[acp] + H2O (R04954, EC 4.2.1.59). Catalysed by 3-hydroxyacyl-[acyl-carrier-protein] dehydratase: Cphy_0520.
8. trans-Hex-2-enoyl-[acp] <=> Hexanoyl-[acp]. Hexanoyl-[acp] + NAD+ <=> trans-Hex-2-enoyl-[acp] + NADH + H+ (R04955, EC 1.3.1.9). Catalysed by enoyl-[acyl-carrier protein] reductase / trans-2-enoyl-CoA reductase (NAD+): Cphy_1286.
9. Hexanoyl-[acp] + Malonyl-[acyl-carrier protein] <=> 3-Oxooctanoyl-[acp]. Hexanoyl-[acp] + Malonyl-[acyl-carrier protein] <=> 3-Oxooctanoyl-[acp] + CO2 + Acyl-carrier protein (R04957, EC 2.3.1.179). Catalysed by 3-oxoacyl-[acyl-carrier-protein] synthase II: Cphy_0518.
10. 3-Oxooctanoyl-[acp] <=> (3R)-3-Hydroxyoctanoyl-[acyl-carrier protein]. (3R)-3-Hydroxyoctanoyl-[acyl-carrier protein] + NADP+ <=> 3-Oxooctanoyl-[acp] + NADPH + H+ (R04536, EC 1.1.1.100). Catalysed by 3-oxoacyl-[acyl-carrier protein] reductase: Cphy_0517, Cphy_3614, Cphy_3619.
11. (3R)-3-Hydroxyoctanoyl-[acyl-carrier protein] <=> trans-Oct-2-enoyl-[acp]. (3R)-3-Hydroxyoctanoyl-[acyl-carrier protein] <=> trans-Oct-2-enoyl-[acp] + H2O (R04537, EC 4.2.1.59). Catalysed by 3-hydroxyacyl-[acyl-carrier-protein] dehydratase: Cphy_0520.
12. trans-Oct-2-enoyl-[acp] <=> Octanoyl-[acp]. Octanoyl-[acp] + NAD+ <=> trans-Oct-2-enoyl-[acp] + NADH + H+ (R04958, EC 1.3.1.9). Catalysed by enoyl-[acyl-carrier protein] reductase / trans-2-enoyl-CoA reductase (NAD+): Cphy_1286.
13. Octanoyl-[acp] + Malonyl-[acyl-carrier protein] <=> 3-Oxodecanoyl-[acp]. Octanoyl-[acp] + Malonyl-[acyl-carrier protein] <=> 3-Oxodecanoyl-[acp] + CO2 + Acyl-carrier protein (R04960, EC 2.3.1.179). Catalysed by 3-oxoacyl-[acyl-carrier-protein] synthase II: Cphy_0518.
14. 3-Oxodecanoyl-[acp] <=> (3R)-3-Hydroxydecanoyl-[acyl-carrier protein]. (3R)-3-Hydroxydecanoyl-[acyl-carrier protein] + NADP+ <=> 3-Oxodecanoyl-[acp] + NADPH (R04534, EC 1.1.1.100). Catalysed by 3-oxoacyl-[acyl-carrier protein] reductase: Cphy_0517, Cphy_3614, Cphy_3619.
15. (3R)-3-Hydroxydecanoyl-[acyl-carrier protein] <=> trans-Dec-2-enoyl-[acp]. (3R)-3-Hydroxydecanoyl-[acyl-carrier protein] <=> trans-Dec-2-enoyl-[acp] + H2O (R04535, EC 4.2.1.59). Catalysed by 3-hydroxyacyl-[acyl-carrier-protein] dehydratase: Cphy_0520.
16. trans-Dec-2-enoyl-[acp] <=> Decanoyl-[acp]. Decanoyl-[acp] + NAD+ <=> trans-Dec-2-enoyl-[acp] + NADH + H+ (R04961, EC 1.3.1.9). Catalysed by enoyl-[acyl-carrier protein] reductase / trans-2-enoyl-CoA reductase (NAD+): Cphy_1286.
17. Decanoyl-[acp] + Malonyl-[acyl-carrier protein] <=> 3-Oxododecanoyl-[acp]. Decanoyl-[acp] + Malonyl-[acyl-carrier protein] <=> 3-Oxododecanoyl-[acp] + CO2 + Acyl-carrier protein (R04963, EC 2.3.1.179). Catalysed by 3-oxoacyl-[acyl-carrier-protein] synthase II: Cphy_0518.
18. 3-Oxododecanoyl-[acp] <=> (3R)-3-Hydroxydodecanoyl-[acyl-carrier protein]. (3R)-3-Hydroxydodecanoyl-[acyl-carrier protein] + NADP+ <=> 3-Oxododecanoyl-[acp] + NADPH + H+ (R04964, EC 1.1.1.100). Catalysed by 3-oxoacyl-[acyl-carrier protein] reductase: Cphy_0517, Cphy_3614, Cphy_3619.
19. (3R)-3-Hydroxydodecanoyl-[acyl-carrier protein] <=> trans-Dodec-2-enoyl-[acp]. (3R)-3-Hydroxydodecanoyl-[acyl-carrier protein] <=> trans-Dodec-2-enoyl-[acp] + H2O (R04965, EC 4.2.1.59). Catalysed by 3-hydroxyacyl-[acyl-carrier-protein] dehydratase: Cphy_0520.
20. trans-Dodec-2-enoyl-[acp] <=> Dodecanoyl-[acyl-carrier protein]. Dodecanoyl-[acyl-carrier protein] + NAD+ <=> trans-Dodec-2-enoyl-[acp] + NADH + H+ (R04724, EC 1.3.1.9). Catalysed by enoyl-[acyl-carrier protein] reductase / trans-2-enoyl-CoA reductase (NAD+): Cphy_1286.
21. Dodecanoyl-[acyl-carrier protein] + Malonyl-[acyl-carrier protein] <=> 3-Oxotetradecanoyl-[acp]. Dodecanoyl-[acyl-carrier protein] + Malonyl-[acyl-carrier protein] <=> 3-Oxotetradecanoyl-[acp] + CO2 + Acyl-carrier protein (R04726, EC 2.3.1.179). Catalysed by 3-oxoacyl-[acyl-carrier-protein] synthase II: Cphy_0518.
22. 3-Oxotetradecanoyl-[acp] <=> (3R)-3-Hydroxytetradecanoyl-[acyl-carrier protein]. (3R)-3-Hydroxytetradecanoyl-[acyl-carrier protein] + NADP+ <=> 3-Oxotetradecanoyl-[acp] + NADPH + H+ (R04566, EC 1.1.1.100). Catalysed by 3-oxoacyl-[acyl-carrier protein] reductase: Cphy_0517, Cphy_3614, Cphy_3619.
23. (3R)-3-Hydroxytetradecanoyl-[acyl-carrier protein] <=> trans-Tetradec-2-enoyl-[acp]. (3R)-3-Hydroxytetradecanoyl-[acyl-carrier protein] <=> trans-Tetradec-2-enoyl-[acp] + H2O (R04568, EC 4.2.1.59). Catalysed by 3-hydroxyacyl-[acyl-carrier-protein] dehydratase: Cphy_0520.
24. trans-Tetradec-2-enoyl-[acp] <=> Tetradecanoyl-[acp]. Tetradecanoyl-[acp] + NAD+ <=> trans-Tetradec-2-enoyl-[acp] + NADH + H+ (R04966, EC 1.3.1.9). Catalysed by enoyl-[acyl-carrier protein] reductase / trans-2-enoyl-CoA reductase (NAD+): Cphy_1286.
25. Tetradecanoyl-[acp] + Malonyl-[acyl-carrier protein] <=> 3-Oxohexadecanoyl-[acp]. Tetradecanoyl-[acp] + Malonyl-[acyl-carrier protein] <=> 3-Oxohexadecanoyl-[acp] + CO2 + Acyl-carrier protein (R04968, EC 2.3.1.179). Catalysed by 3-oxoacyl-[acyl-carrier-protein] synthase II: Cphy_0518.
26. 3-Oxohexadecanoyl-[acp] <=> (3R)-3-Hydroxypalmitoyl-[acyl-carrier protein]. (3R)-3-Hydroxypalmitoyl-[acyl-carrier protein] + NADP+ <=> 3-Oxohexadecanoyl-[acp] + NADPH + H+ (R04543, EC 1.1.1.100). Catalysed by 3-oxoacyl-[acyl-carrier protein] reductase: Cphy_0517, Cphy_3614, Cphy_3619.
27. (3R)-3-Hydroxypalmitoyl-[acyl-carrier protein] <=> trans-Hexadec-2-enoyl-[acp]. (3R)-3-Hydroxypalmitoyl-[acyl-carrier protein] <=> trans-Hexadec-2-enoyl-[acp] + H2O (R04544, EC 4.2.1.59). Catalysed by 3-hydroxyacyl-[acyl-carrier-protein] dehydratase: Cphy_0520.
28. trans-Hexadec-2-enoyl-[acp] <=> Hexadecanoyl-[acp]. Hexadecanoyl-[acp] + NAD+ <=> trans-Hexadec-2-enoyl-[acp] + NADH + H+ (R04969, EC 1.3.1.9). Catalysed by enoyl-[acyl-carrier protein] reductase / trans-2-enoyl-CoA reductase (NAD+): Cphy_1286.

## Reaction sequence 2
1. Pyruvate <=> (S)-2-Acetolactate. (S)-2-Acetolactate + CO2 <=> 2 Pyruvate (R00226, EC 2.2.1.6). Catalysed by acetolactate synthase I/II/III large subunit: Cphy_3347; acetolactate synthase I/III small subunit: Cphy_3021.
2. (S)-2-Acetolactate <=> 3-Hydroxy-3-methyl-2-oxobutanoic acid (R05071, EC 1.1.1.86). Catalysed by ketol-acid reductoisomerase: Cphy_3020.
3. 3-Hydroxy-3-methyl-2-oxobutanoic acid => (R)-2,3-Dihydroxy-3-methylbutanoate. (R)-2,3-Dihydroxy-3-methylbutanoate + NADP+ <=> 3-Hydroxy-3-methyl-2-oxobutanoic acid + NADPH + H+ (R04440, EC 1.1.1.86). Catalysed by ketol-acid reductoisomerase: Cphy_3020.
Alternative to steps 2-3: (S)-2-Acetolactate => (R)-2,3-Dihydroxy-3-methylbutanoate. (R)-2,3-Dihydroxy-3-methylbutanoate + NADP+ <=> (S)-2-Acetolactate + NADPH + H+ (R04439, EC 1.1.1.86). Catalysed by ketol-acid reductoisomerase: Cphy_3020.
4. (R)-2,3-Dihydroxy-3-methylbutanoate <=> 3-Methyl-2-oxobutanoic acid. (R)-2,3-Dihydroxy-3-methylbutanoate <=> 3-Methyl-2-oxobutanoic acid + H2O (R04441, EC 4.2.1.9). Catalysed by dihydroxy-acid dehydratase: Cphy_3348, Cphy_3830.
5. 3-Methyl-2-oxobutanoic acid <=> L-Valine. L-Valine + 2-Oxoglutarate <=> 3-Methyl-2-oxobutanoic acid + L-Glutamate (R01214, EC 2.6.1.42). Catalysed by branched-chain amino acid aminotransferase: Cphy_0537.
6. New starting compound: 2-Oxobutanoate <=> (S)-2-Aceto-2-hydroxybutanoate. Pyruvate + 2-Oxobutanoate <=> (S)-2-Aceto-2-hydroxybutanoate + CO2 (R08648, EC 2.2.1.6). Catalysed by acetolactate synthase I/II/III large subunit: Cphy_3347; acetolactate synthase I/III small subunit: Cphy_3021.
7. (S)-2-Aceto-2-hydroxybutanoate <=> (R)-3-Hydroxy-3-methyl-2-oxopentanoate (R05069, EC 1.1.1.86). Catalysed by ketol-acid reductoisomerase: Cphy_3020.
8. (R)-3-Hydroxy-3-methyl-2-oxopentanoate => (R)-2,3-Dihydroxy-3-methylpentanoate. (R)-2,3-Dihydroxy-3-methylpentanoate + NADP+ <=> (R)-3-Hydroxy-3-methyl-2-oxopentanoate + NADPH + H+ (R05068, EC 1.1.1.86). Catalysed by ketol-acid reductoisomerase: Cphy_3020.
9. (R)-2,3-Dihydroxy-3-methylpentanoate <=> (S)-3-Methyl-2-oxopentanoic acid. (R)-2,3-Dihydroxy-3-methylpentanoate <=> (S)-3-Methyl-2-oxopentanoic acid + H2O (R05070, EC 4.2.1.9). Catalysed by dihydroxy-acid dehydratase: Cphy_3348, Cphy_3830.
10. (S)-3-Methyl-2-oxopentanoic acid <=> L-Isoleucine. L-Isoleucine + 2-Oxoglutarate <=> (S)-3-Methyl-2-oxopentanoic acid + L-Glutamate (R02199, EC 2.6.1.42). Catalysed by branched-chain amino acid aminotransferase: Cphy_0537.

## Reaction sequence 3
1. 5-Phospho-alpha-D-ribose 1-diphosphate <=> 1-(5-Phospho-D-ribosyl)-ATP. 1-(5-Phospho-D-ribosyl)-ATP + Diphosphate <=> ATP + 5-Phospho-alpha-D-ribose 1-diphosphate (R01071, EC 2.4.2.17). Catalysed by ATP phosphoribosyltransferase: Cphy_2786; ATP phosphoribosyltransferase regulatory subunit: Cphy_2787.
2. 1-(5-Phospho-D-ribosyl)-ATP <=> Phosphoribosyl-AMP. 1-(5-Phospho-D-ribosyl)-ATP + H2O <=> Phosphoribosyl-AMP + Diphosphate (R04035, EC 3.6.1.31). Catalysed by phosphoribosyl-AMP cyclohydrolase / phosphoribosyl-ATP pyrophosphohydrolase: Cphy_2782.
3. Phosphoribosyl-AMP <=> 5-(5-Phospho-D-ribosylaminoformimino)-1-(5-phosphoribosyl)-imidazole-4-carboxamide. Phosphoribosyl-AMP + H2O <=> 5-(5-Phospho-D-ribosylaminoformimino)-1-(5-phosphoribosyl)-imidazole-4-carboxamide (R04037, EC 3.5.4.19). Catalysed by phosphoribosyl-AMP cyclohydrolase / phosphoribosyl-ATP pyrophosphohydrolase: Cphy_2782.
4. 5-(5-Phospho-D-ribosylaminoformimino)-1-(5-phosphoribosyl)-imidazole-4-carboxamide <=> N-(5'-Phospho-D-1'-ribulosylformimino)-5-amino-1-(5''-phospho-D-ribosyl)-4-imidazolecarboxamide (R04640, EC 5.3.1.16). Catalysed by phosphoribosylformimino-5-aminoimidazole carboxamide ribotide isomerase: Cphy_2783.
5. N-(5'-Phospho-D-1'-ribulosylformimino)-5-amino-1-(5''-phospho-D-ribosyl)-4-imidazolecarboxamide <=> D-erythro-1-(Imidazol-4-yl)glycerol 3-phosphate. N-(5'-Phospho-D-1'-ribulosylformimino)-5-amino-1-(5''-phospho-D-ribosyl)-4-imidazolecarboxamide + L-Glutamine <=> D-erythro-1-(Imidazol-4-yl)glycerol 3-phosphate + 1-(5'-Phosphoribosyl)-5-amino-4-imidazolecarboxamide + L-Glutamate (R04558, EC 4.3.2.10). Catalysed by imidazole glycerol-phosphate synthase subunit HisF: Cphy_2840; imidazole glycerol-phosphate synthase subunit HisH: Cphy_2841.
6. D-erythro-1-(Imidazol-4-yl)glycerol 3-phosphate <=> 3-(Imidazol-4-yl)-2-oxopropyl phosphate. D-erythro-1-(Imidazol-4-yl)glycerol 3-phosphate <=> 3-(Imidazol-4-yl)-2-oxopropyl phosphate + H2O (R03457, EC 4.2.1.19). Catalysed by imidazoleglycerol-phosphate dehydratase: Cphy_2784.
7. 3-(Imidazol-4-yl)-2-oxopropyl phosphate <=> L-Histidinol phosphate. L-Histidinol phosphate + 2-Oxoglutarate <=> 3-(Imidazol-4-yl)-2-oxopropyl phosphate + L-Glutamate (R03243, EC 2.6.1.9). Catalysed by histidinol-phosphate aminotransferase: Cphy_3529.
8. L-Histidinol phosphate <=> L-Histidinol. L-Histidinol phosphate + H2O <=> L-Histidinol + Orthophosphate (R03013, EC 3.1.3.15). Catalysed by histidinol-phosphatase (PHP family): Cphy_2094, Cphy_2903.
9. L-Histidinol <=> L-Histidinal. L-Histidinol + NAD+ <=> L-Histidinal + NADH + H+ (R03012, EC 1.1.1.23). Catalysed by histidinol dehydrogenase: Cphy_2785.
10. L-Histidinal <=> L-Histidine. L-Histidinal + H2O + NAD+ <=> L-Histidine + NADH + H+ (R01163, EC 1.1.1.23). Catalysed by histidinol dehydrogenase: Cphy_2785.

## Reaction sequence 4
1. alpha-D-Glucose <=> alpha-D-Glucose 6-phosphate. ATP + alpha-D-Glucose <=> ADP + alpha-D-Glucose 6-phosphate (R01786, EC 2.7.1.2). Catalysed by glucokinase: Cphy_0329.
2. alpha-D-Glucose 6-phosphate <=> D-Fructose 6-phosphate (R13199, EC 5.3.1.9). Catalysed by glucose-6-phosphate isomerase: Cphy_0419.
3. D-Fructose 6-phosphate <=> D-Fructose 1,6-bisphosphate. ATP + D-Fructose 6-phosphate <=> ADP + D-Fructose 1,6-bisphosphate (R00756, EC 2.7.1.11). Catalysed by 6-phosphofructokinase 1: Cphy_0336; ATP-dependent phosphofructokinase / diphosphate-dependent phosphofructokinase: Cphy_3345.
4. D-Fructose 1,6-bisphosphate <=> Glycerone phosphate + D-Glyceraldehyde 3-phosphate (R01068, EC 4.1.2.13). Catalysed by fructose-bisphosphate aldolase, class II: Cphy_3683.
5. Glycerone phosphate <=> D-Glyceraldehyde 3-phosphate. D-Glyceraldehyde 3-phosphate <=> Glycerone phosphate (R01015, EC 5.3.1.1). Catalysed by triosephosphate isomerase (TIM): Cphy_2874.
6. D-Glyceraldehyde 3-phosphate <=> 3-Phospho-D-glyceroyl phosphate. D-Glyceraldehyde 3-phosphate + Orthophosphate + NAD+ <=> 3-Phospho-D-glyceroyl phosphate + NADH + H+ (R01061, EC 1.2.1.12). Catalysed by glyceraldehyde 3-phosphate dehydrogenase (phosphorylating): Cphy_2229, Cphy_2876.
7. 3-Phospho-D-glyceroyl phosphate <=> 3-Phospho-D-glycerate. ATP + 3-Phospho-D-glycerate <=> ADP + 3-Phospho-D-glyceroyl phosphate (R01512, EC 2.7.2.3). Catalysed by phosphoglycerate kinase: Cphy_2875.
8. 3-Phospho-D-glycerate <=> 2-Phospho-D-glycerate. 2-Phospho-D-glycerate <=> 3-Phospho-D-glycerate (R01518, EC 5.4.2.11, 5.4.2.12). Catalysed by 2,3-bisphosphoglycerate-dependent phosphoglycerate mutase: Cphy_2651, Cphy_3303; 2,3-bisphosphoglycerate-independent phosphoglycerate mutase: Cphy_2868.
9. 2-Phospho-D-glycerate <=> Phosphoenolpyruvate. 2-Phospho-D-glycerate <=> Phosphoenolpyruvate + H2O (R00658, EC 4.2.1.11). Catalysed by enolase 1/2/3: Cphy_3001.
10. Phosphoenolpyruvate <=> Pyruvate. ATP + Pyruvate <=> ADP + Phosphoenolpyruvate (R00200, EC 2.7.1.40). Catalysed by pyruvate kinase: Cphy_0741, Cphy_2900.

## Reaction sequence 5
1. Cob(II)yrinate a,c diamide <=> Adenosyl cobyrinate a,c diamide. 2 ATP + 2 Cob(II)yrinate a,c diamide + [Reduced NADPH---hemoprotein reductase] <=> 2 Triphosphate + 2 Adenosyl cobyrinate a,c diamide + [Oxidized NADPH---hemoprotein reductase] (R12184, EC 2.5.1.17). Catalysed by cob(I)alamin adenosyltransferase: Cphy_1113, Cphy_1381.
2. Adenosyl cobyrinate a,c diamide <=> Adenosyl cobyrinate hexaamide. Adenosyl cobyrinate a,c diamide + 4 L-Glutamine + 4 ATP + 4 H2O <=> Adenosyl cobyrinate hexaamide + 4 L-Glutamate + 4 Orthophosphate + 4 ADP (R05225, EC 6.3.5.10). Catalysed by adenosylcobyric acid synthase: Cphy_1112.
3. Adenosyl cobyrinate hexaamide <=> Adenosyl cobinamide. ATP + Adenosyl cobyrinate hexaamide + (R)-1-Aminopropan-2-ol <=> ADP + Orthophosphate + Adenosyl cobinamide (R07302, EC 6.3.1.10). Catalysed by adenosylcobinamide-phosphate synthase: Cphy_1110.
4. Adenosyl cobinamide <=> Adenosyl cobinamide phosphate. Adenosyl cobinamide + ATP <=> Adenosyl cobinamide phosphate + ADP (R05221, EC 2.7.1.156). Catalysed by adenosylcobinamide kinase / adenosylcobinamide-phosphate guanylyltransferase: Cphy_1106, Cphy_1108. Alternatively: Adenosyl cobinamide + GTP <=> Adenosyl cobinamide phosphate + GDP (R06558, EC 2.7.1.156). Catalysed by adenosylcobinamide kinase / adenosylcobinamide-phosphate guanylyltransferase: Cphy_1106, Cphy_1108.
Alternative to steps 3-4: Adenosyl cobyrinate hexaamide <=> Adenosyl cobinamide phosphate. Adenosyl cobyrinate hexaamide + D-1-Aminopropan-2-ol O-phosphate + ATP <=> Adenosyl cobinamide phosphate + ADP + Orthophosphate (R06529, EC 6.3.1.10). Catalysed by adenosylcobinamide-phosphate synthase: Cphy_1110.
5. Adenosyl cobinamide phosphate <=> Adenosine-GDP-cobinamide. Adenosyl cobinamide phosphate + GTP <=> Adenosine-GDP-cobinamide + Diphosphate (R05222, EC 2.7.7.62). Catalysed by adenosylcobinamide kinase / adenosylcobinamide-phosphate guanylyltransferase: Cphy_1106, Cphy_1108.
6. New starting compound: Dimethylbenzimidazole <=> N1-(5-Phospho-alpha-D-ribosyl)-5,6-dimethylbenzimidazole. Nicotinate D-ribonucleotide + Dimethylbenzimidazole <=> Nicotinate + N1-(5-Phospho-alpha-D-ribosyl)-5,6-dimethylbenzimidazole + H+ (R04148, EC 2.4.2.21). Catalysed by nicotinate-nucleotide--dimethylbenzimidazole phosphoribosyltransferase: Cphy_1105.
7. N1-(5-Phospho-alpha-D-ribosyl)-5,6-dimethylbenzimidazole <=> alpha-Ribazole. N1-(5-Phospho-alpha-D-ribosyl)-5,6-dimethylbenzimidazole + H2O <=> alpha-Ribazole + Orthophosphate (R04594, EC 3.1.3.73). Catalysed by alpha-ribazole phosphatase: Cphy_1109.
8. Adenosine-GDP-cobinamide + alpha-Ribazole <=> Cobamide coenzyme. Cobamide coenzyme + GMP <=> Adenosine-GDP-cobinamide + alpha-Ribazole (R05223, EC 2.7.8.26). Catalysed by adenosylcobinamide-GDP ribazoletransferase: Cphy_1107.

## Reaction sequence 6
1. L-Aspartate <=> 4-Phospho-L-aspartate. ATP + L-Aspartate <=> ADP + 4-Phospho-L-aspartate (R00480, EC 2.7.2.4). Catalysed by aspartate kinase: Cphy_2352, Cphy_3600.
2. 4-Phospho-L-aspartate <=> L-Aspartate 4-semialdehyde. L-Aspartate 4-semialdehyde + Orthophosphate + NADP+ <=> 4-Phospho-L-aspartate + NADPH + H+ (R02291, EC 1.2.1.11). Catalysed by aspartate-semialdehyde dehydrogenase: Cphy_0426.
3. L-Aspartate 4-semialdehyde <=> (2S,4S)-4-Hydroxy-2,3,4,5-tetrahydrodipicolinate. L-Aspartate 4-semialdehyde + Pyruvate <=> (2S,4S)-4-Hydroxy-2,3,4,5-tetrahydrodipicolinate + H2O (R10147, EC 4.3.3.7). Catalysed by 4-hydroxy-tetrahydrodipicolinate synthase: Cphy_3482.
4. (2S,4S)-4-Hydroxy-2,3,4,5-tetrahydrodipicolinate <=> 2,3,4,5-Tetrahydrodipicolinate. 2,3,4,5-Tetrahydrodipicolinate + NAD+ + H2O <=> (2S,4S)-4-Hydroxy-2,3,4,5-tetrahydrodipicolinate + NADH + H+ (R04198, EC 1.17.1.8). Catalysed by 4-hydroxy-tetrahydrodipicolinate reductase: Cphy_3481. Alternatively: 2,3,4,5-Tetrahydrodipicolinate + NADP+ + H2O <=> (2S,4S)-4-Hydroxy-2,3,4,5-tetrahydrodipicolinate + NADPH + H+ (R04199, EC 1.17.1.8). Catalysed by 4-hydroxy-tetrahydrodipicolinate reductase: Cphy_3481.
5. 2,3,4,5-Tetrahydrodipicolinate <=> LL-2,6-Diaminoheptanedioate. LL-2,6-Diaminoheptanedioate + 2-Oxoglutarate <=> 2,3,4,5-Tetrahydrodipicolinate + L-Glutamate + H2O (R07613, EC 2.6.1.83). Catalysed by LL-diaminopimelate aminotransferase: Cphy_0631.
6. LL-2,6-Diaminoheptanedioate <=> meso-2,6-Diaminoheptanedioate (R02735, EC 5.1.1.7). Catalysed by diaminopimelate epimerase: Cphy_0630, Cphy_2337.
7. meso-2,6-Diaminoheptanedioate <=> L-Lysine. meso-2,6-Diaminoheptanedioate <=> L-Lysine + CO2 (R00451, EC 4.1.1.20). Catalysed by diaminopimelate decarboxylase: Cphy_0302.

## Reaction sequence 7
1. Chorismate <=> Anthranilate. Chorismate + Ammonia <=> Anthranilate + Pyruvate + H2O (R00985, EC 4.1.3.27). Catalysed by anthranilate synthase component I: Cphy_3848; anthranilate synthase component II: Cphy_3847. Alternatively: Chorismate + L-Glutamine <=> Anthranilate + Pyruvate + L-Glutamate (R00986, EC 4.1.3.27). Catalysed by anthranilate synthase component I: Cphy_3848; anthranilate synthase component II: Cphy_3847.
2. Anthranilate <=> N-(5-Phospho-D-ribosyl)anthranilate. N-(5-Phospho-D-ribosyl)anthranilate + Diphosphate <=> Anthranilate + 5-Phospho-alpha-D-ribose 1-diphosphate (R01073, EC 2.4.2.18). Catalysed by anthranilate phosphoribosyltransferase: Cphy_3846.
3. N-(5-Phospho-D-ribosyl)anthranilate <=> 1-(2-Carboxyphenylamino)-1-deoxy-D-ribulose 5-phosphate (R03509, EC 5.3.1.24). Catalysed by phosphoribosylanthranilate isomerase: Cphy_3844.
4. 1-(2-Carboxyphenylamino)-1-deoxy-D-ribulose 5-phosphate <=> Indoleglycerol phosphate. 1-(2-Carboxyphenylamino)-1-deoxy-D-ribulose 5-phosphate <=> Indoleglycerol phosphate + CO2 + H2O (R03508, EC 4.1.1.48). Catalysed by indole-3-glycerol phosphate synthase: Cphy_3845.
5. Indoleglycerol phosphate <=> L-Tryptophan. L-Serine + Indoleglycerol phosphate <=> L-Tryptophan + D-Glyceraldehyde 3-phosphate + H2O (R02722, EC 4.2.1.20). Catalysed by tryptophan synthase alpha chain: Cphy_3842; tryptophan synthase beta chain: Cphy_3843; tryptophan synthase beta chain: Cphy_3172.

## Reaction sequence 8
1. L-Glutamine <=> Carbamoyl phosphate. 2 ATP + L-Glutamine + HCO3- + H2O <=> 2 ADP + Orthophosphate + L-Glutamate + Carbamoyl phosphate (R00575, EC 6.3.5.5). Catalysed by carbamoyl-phosphate synthase large subunit: Cphy_0541; carbamoyl-phosphate synthase small subunit: Cphy_0540.
2. Carbamoyl phosphate <=> N-Carbamoyl-L-aspartate. Carbamoyl phosphate + L-Aspartate <=> Orthophosphate + N-Carbamoyl-L-aspartate (R01397, EC 2.1.3.2). Catalysed by aspartate carbamoyltransferase catalytic subunit: Cphy_2750; aspartate carbamoyltransferase regulatory subunit: Cphy_2751.
3. N-Carbamoyl-L-aspartate <=> (S)-Dihydroorotate. (S)-Dihydroorotate + H2O <=> N-Carbamoyl-L-aspartate (R01993, EC 3.5.2.3). Catalysed by dihydroorotase: Cphy_0881.
4. (S)-Dihydroorotate <=> Orotate. (S)-Dihydroorotate + NAD+ <=> Orotate + H+ + NADH (R01869, EC 1.3.1.14). Catalysed by dihydroorotate dehydrogenase electron transfer subunit: Cphy_2287; dihydroorotate dehydrogenase (NAD+) catalytic subunit: Cphy_2286.
5. Orotate + 5-Phospho-alpha-D-ribose 1-diphosphate <=> Orotidine 5'-phosphate. Orotidine 5'-phosphate + Diphosphate <=> Orotate + 5-Phospho-alpha-D-ribose 1-diphosphate (R01870, EC 2.4.2.10). Catalysed by orotate phosphoribosyltransferase: Cphy_2285.
6. Orotidine 5'-phosphate <=> UMP. Orotidine 5'-phosphate <=> UMP + CO2 (R00965, EC 4.1.1.23). Catalysed by orotidine-5'-phosphate decarboxylase: Cphy_0882.

## Reaction sequence 9
1. L-Glutamate <=> N-Acetyl-L-glutamate. Acetyl-CoA + L-Glutamate <=> CoA + N-Acetyl-L-glutamate (R00259, EC 2.3.1.1). Catalysed by glutamate N-acetyltransferase / amino-acid N-acetyltransferase: Cphy_1949.
2. N-Acetyl-L-glutamate <=> N-Acetyl-L-glutamate 5-phosphate. ATP + N-Acetyl-L-glutamate <=> ADP + N-Acetyl-L-glutamate 5-phosphate (R02649, EC 2.7.2.8). Catalysed by acetylglutamate kinase: Cphy_1950.
3. N-Acetyl-L-glutamate 5-phosphate <=> N-Acetyl-L-glutamate 5-semialdehyde. N-Acetyl-L-glutamate 5-semialdehyde + Orthophosphate + NADP+ <=> N-Acetyl-L-glutamate 5-phosphate + NADPH + H+ (R03443, EC 1.2.1.38). Catalysed by N-acetyl-gamma-glutamyl-phosphate reductase: Cphy_1948.
4. N-Acetyl-L-glutamate 5-semialdehyde <=> N-Acetylornithine. N-Acetylornithine + 2-Oxoglutarate <=> N-Acetyl-L-glutamate 5-semialdehyde + L-Glutamate (R02283, EC 2.6.1.11). Catalysed by acetylornithine/N-succinyldiaminopimelate aminotransferase: Cphy_1951.
5. N-Acetylornithine <=> L-Ornithine. N-Acetylornithine + L-Glutamate <=> L-Ornithine + N-Acetyl-L-glutamate (R02282, EC 2.3.1.35). Catalysed by glutamate N-acetyltransferase / amino-acid N-acetyltransferase: Cphy_1949.

## Reaction sequence 10
1. D-Glucuronate <=> D-Fructuronate (R01482, EC 5.3.1.12). Catalysed by glucuronate isomerase: Cphy_2743.
2. D-Fructuronate <=> D-Mannonate. D-Mannonate + NAD+ <=> D-Fructuronate + NADH + H+ (R02454, EC 1.1.1.57). Catalysed by fructuronate reductase: Cphy_1062.
3. D-Mannonate <=> 2-Dehydro-3-deoxy-D-gluconate. D-Mannonate <=> 2-Dehydro-3-deoxy-D-gluconate + H2O (R05606, EC 4.2.1.8). Catalysed by mannonate dehydratase: Cphy_1061.
4. 2-Dehydro-3-deoxy-D-gluconate <=> 2-Dehydro-3-deoxy-6-phospho-D-gluconate. ATP + 2-Dehydro-3-deoxy-D-gluconate <=> ADP + 2-Dehydro-3-deoxy-6-phospho-D-gluconate (R01541, EC 2.7.1.45). Catalysed by 2-dehydro-3-deoxygluconokinase: Cphy_0227, Cphy_2739.
5. 2-Dehydro-3-deoxy-6-phospho-D-gluconate <=> Pyruvate + D-Glyceraldehyde 3-phosphate. 2-Dehydro-3-deoxy-6-phospho-D-gluconate <=> D-Glyceraldehyde 3-phosphate + Pyruvate (R05605, EC 4.1.2.14). Catalysed by 2-dehydro-3-deoxyphosphogluconate aldolase / (4S)-4-hydroxy-2-oxoglutarate aldolase: Cphy_0054.

## Reaction sequence 11
1. D-Fructose 6-phosphate + D-Glyceraldehyde 3-phosphate <=> D-Erythrose 4-phosphate + D-Xylulose 5-phosphate (R01067, EC 2.2.1.1). Catalysed by transketolase: Cphy_0014.
2. D-Erythrose 4-phosphate + D-Fructose 6-phosphate <=> Sedoheptulose 7-phosphate + D-Glyceraldehyde 3-phosphate. Sedoheptulose 7-phosphate + D-Glyceraldehyde 3-phosphate <=> D-Erythrose 4-phosphate + D-Fructose 6-phosphate (R08575, EC 2.2.1.2). Catalysed by transaldolase: Cphy_0013.
3. Sedoheptulose 7-phosphate + D-Glyceraldehyde 3-phosphate <=> D-Ribose 5-phosphate + D-Xylulose 5-phosphate (R01641, EC 2.2.1.1). Catalysed by transketolase: Cphy_0014.
4. D-Xylulose 5-phosphate <=> D-Ribulose 5-phosphate. D-Ribulose 5-phosphate <=> D-Xylulose 5-phosphate (R01529, EC 5.1.3.1). Catalysed by ribulose-phosphate 3-epimerase: Cphy_2484.
5. D-Ribulose 5-phosphate <=> D-Ribose 5-phosphate. D-Ribose 5-phosphate <=> D-Ribulose 5-phosphate (R01056, EC 5.3.1.6). Catalysed by ribose 5-phosphate isomerase B: Cphy_3745.

## Reaction sequence 12
1. D-Galacturonate <=> D-Tagaturonate (R01983, EC 5.3.1.12). Catalysed by glucuronate isomerase: Cphy_2743.
2. D-Tagaturonate <=> D-Altronate. D-Altronate + NAD+ <=> D-Tagaturonate + NADH + H+ (R02555, EC 1.1.1.58). Catalysed by tagaturonate reductase: Cphy_2741.
3. D-Altronate <=> 2-Dehydro-3-deoxy-D-gluconate. D-Altronate <=> 2-Dehydro-3-deoxy-D-gluconate + H2O (R01540, EC 4.2.1.7). Catalysed by altronate hydrolase: Cphy_2740.
4. 2-Dehydro-3-deoxy-D-gluconate <=> 2-Dehydro-3-deoxy-6-phospho-D-gluconate. Reaction R01541 (Cphy_0227, Cphy_2739), as in step 4 of reaction sequence 10.
5. 2-Dehydro-3-deoxy-6-phospho-D-gluconate <=> Pyruvate + D-Glyceraldehyde 3-phosphate. Reaction R05605 (Cphy_0054), as in step 5 of reaction sequence 10.

## Reaction sequence 13
1. Tetrahydrofolate <=> 5,10-Methylenetetrahydrofolate. 5,10-Methylenetetrahydrofolate + Glycine + H2O <=> Tetrahydrofolate + L-Serine (R00945, EC 2.1.2.1). Catalysed by glycine hydroxymethyltransferase: Cphy_3274.
2. 5,10-Methylenetetrahydrofolate <=> 5,10-Methenyltetrahydrofolate. 5,10-Methylenetetrahydrofolate + NADP+ <=> 5,10-Methenyltetrahydrofolate + NADPH (R01220, EC 1.5.1.5). Catalysed by methylenetetrahydrofolate dehydrogenase (NADP+) / methenyltetrahydrofolate cyclohydrolase: Cphy_2456.
3. 5,10-Methenyltetrahydrofolate <=> 10-Formyltetrahydrofolate. 5,10-Methenyltetrahydrofolate + H2O <=> 10-Formyltetrahydrofolate + H+ (R01655, EC 3.5.4.9). Catalysed by methylenetetrahydrofolate dehydrogenase (NADP+) / methenyltetrahydrofolate cyclohydrolase: Cphy_2456.
4. 10-Formyltetrahydrofolate <=> Tetrahydrofolate. Tetrahydrofolate + Formate + ATP <=> ADP + Orthophosphate + 10-Formyltetrahydrofolate (R00943, EC 6.3.4.3). Catalysed by formate--tetrahydrofolate ligase: Cphy_2752.

## Reaction sequence 14
1. Glycine + Lipoylprotein <=> [Protein]-S8-aminomethyldihydrolipoyllysine + CO2 (R03425, EC 1.4.4.2). Catalysed by glycine cleavage system P protein (glycine dehydrogenase) subunit 1: Cphy_1540; glycine cleavage system P protein (glycine dehydrogenase) subunit 2: Cphy_1541.
2. [Protein]-S8-aminomethyldihydrolipoyllysine + Tetrahydrofolate <=> Dihydrolipoylprotein + 5,10-Methylenetetrahydrofolate + Ammonia (R04125, EC 2.1.2.10). Catalysed by glycine cleavage system T protein (aminomethyltransferase): Cphy_1538.
3. Dihydrolipoylprotein <=> Lipoylprotein. Dihydrolipoylprotein + NAD+ <=> Lipoylprotein + NADH + H+ (R03815, EC 1.8.1.4). Catalysed by dihydrolipoyl dehydrogenase: Cphy_1543.
4. From the substrate of step 2: Glycine + Tetrahydrofolate <=> Ammonia + 5,10-Methylenetetrahydrofolate. Glycine + Tetrahydrofolate + NAD+ <=> 5,10-Methylenetetrahydrofolate + Ammonia + CO2 + NADH + H+ (R01221, EC 1.4.1.27). Catalysed by glycine cleavage system P protein (glycine dehydrogenase) subunit 1: Cphy_1540; glycine cleavage system P protein (glycine dehydrogenase) subunit 2: Cphy_1541; dihydrolipoyl dehydrogenase: Cphy_1543; glycine cleavage system T protein (aminomethyltransferase): Cphy_1538; glycine cleavage system H protein: Cphy_1539.

## Reaction sequence 15
1. D-Galactose <=> alpha-D-Galactose (R10619, EC 5.1.3.3). Catalysed by aldose 1-epimerase: Cphy_0556, Cphy_2660.
2. alpha-D-Galactose <=> alpha-D-Galactose 1-phosphate. ATP + alpha-D-Galactose <=> ADP + alpha-D-Galactose 1-phosphate (R01092, EC 2.7.1.6). Catalysed by galactokinase: Cphy_2237.
3. alpha-D-Galactose 1-phosphate + UDP-glucose <=> UDP-alpha-D-galactose + D-Glucose 1-phosphate. UDP-glucose + alpha-D-Galactose 1-phosphate <=> D-Glucose 1-phosphate + UDP-alpha-D-galactose (R00955, EC 2.7.7.12). Catalysed by UDPglucose--hexose-1-phosphate uridylyltransferase: Cphy_1167.
4. UDP-alpha-D-galactose <=> UDP-glucose. UDP-glucose <=> UDP-alpha-D-galactose (R00291, EC 5.1.3.2). Catalysed by UDP-glucose 4-epimerase: Cphy_0571, Cphy_1166.

## Reaction sequence 16
1. 3-Methyl-2-oxobutanoic acid + Acetyl-CoA <=> alpha-Isopropylmalate. alpha-Isopropylmalate + CoA <=> Acetyl-CoA + 3-Methyl-2-oxobutanoic acid + H2O (R01213, EC 2.3.3.13). Catalysed by 2-isopropylmalate synthase: Cphy_3171, Cphy_3548.
2. alpha-Isopropylmalate => (2R,3S)-3-Isopropylmalate. alpha-Isopropylmalate <=> 2-Isopropylmaleate + H2O (R03968, EC 4.2.1.33). Catalysed by 3-isopropylmalate/(R)-2-methylmalate dehydratase large subunit: Cphy_3356; 3-isopropylmalate/(R)-2-methylmalate dehydratase small subunit: Cphy_3355. Then: (2R,3S)-3-Isopropylmalate <=> 2-Isopropylmaleate + H2O (R04001, EC 4.2.1.33). Catalysed by 3-isopropylmalate/(R)-2-methylmalate dehydratase large subunit: Cphy_3356; 3-isopropylmalate/(R)-2-methylmalate dehydratase small subunit: Cphy_3355.
3. (2R,3S)-3-Isopropylmalate <=> 4-Methyl-2-oxopentanoate. (2R,3S)-3-Isopropylmalate + NAD+ <=> (2S)-2-Isopropyl-3-oxosuccinate + NADH + H+ (R04426, EC 1.1.1.85). Catalysed by 3-isopropylmalate dehydrogenase: Cphy_3358. Then: 4-Methyl-2-oxopentanoate + CO2 <=> (2S)-2-Isopropyl-3-oxosuccinate (R01652). Non-enzymatic.

## Reaction sequence 17 (genes listed for only part of it)
1. Pyruvate + Thiamin diphosphate => 2-(alpha-Hydroxyethyl)thiamine diphosphate. Pyruvate + Thiamin diphosphate <=> 2-(alpha-Hydroxyethyl)thiamine diphosphate + CO2 (R00014, EC 2.2.1.6). Catalysed by acetolactate synthase I/II/III large subunit: Cphy_3347; acetolactate synthase I/III small subunit: Cphy_3021.
2. 2-(alpha-Hydroxyethyl)thiamine diphosphate + Enzyme N6-(lipoyl)lysine => [Dihydrolipoyllysine-residue acetyltransferase] S-acetyldihydrolipoyllysine + Thiamin diphosphate. Reaction R03270. No gene is listed for this step.
3. [Dihydrolipoyllysine-residue acetyltransferase] S-acetyldihydrolipoyllysine => Acetyl-CoA + Enzyme N6-(dihydrolipoyl)lysine. Reaction R02569. No gene is listed for this step.
Alternative to steps 1-3: Pyruvate <=> Acetyl-CoA. Pyruvate + CoA + NAD+ <=> Acetyl-CoA + CO2 + NADH + H+ (R00209, EC 1.2.1.104). Catalysed by dihydrolipoyl dehydrogenase: Cphy_1543. Alternatively: 2 Reduced ferredoxin + Acetyl-CoA + CO2 + 2 H+ <=> 2 Oxidized ferredoxin + Pyruvate + CoA (R01196, EC 1.2.7.1, 1.2.7.11). Catalysed by 2-oxoglutarate/2-oxoacid ferredoxin oxidoreductase subunit alpha: Cphy_3123; 2-oxoglutarate/2-oxoacid ferredoxin oxidoreductase subunit beta: Cphy_3122; pyruvate-ferredoxin/flavodoxin oxidoreductase: Cphy_0603, Cphy_3558. Alternatively: Pyruvate + CoA + Oxidized flavodoxin <=> Acetyl-CoA + CO2 + Reduced flavodoxin (R10866, EC 1.2.8.1). Catalysed by pyruvate-ferredoxin/flavodoxin oxidoreductase: Cphy_0603, Cphy_3558.
4. Enzyme N6-(dihydrolipoyl)lysine <=> Enzyme N6-(lipoyl)lysine. Enzyme N6-(dihydrolipoyl)lysine + NAD+ <=> Enzyme N6-(lipoyl)lysine + NADH + H+ (R07618, EC 1.8.1.4). Catalysed by dihydrolipoyl dehydrogenase: Cphy_1543.

## Reaction sequence 18
1. D-Glucose 1-phosphate <=> dTDP-glucose. dTTP + D-Glucose 1-phosphate <=> Diphosphate + dTDP-glucose (R02328, EC 2.7.7.24). Catalysed by glucose-1-phosphate thymidylyltransferase: Cphy_3681.
2. dTDP-glucose <=> dTDP-4-oxo-6-deoxy-D-glucose. dTDP-glucose <=> dTDP-4-oxo-6-deoxy-D-glucose + H2O (R06513, EC 4.2.1.46). Catalysed by dTDP-glucose 4,6-dehydratase: Cphy_3305, Cphy_3680.

The pathway described above: Metabolic pathways - Lachnoclostridium phytofermentans
KEGG pathway cpy01100
Class: Pathway map
